2025-01-21-mbm-glucose-gf (C-CoMP-STC/GEM-mit1002): biotin biosynthesis I
Organism: an organism or community that the file does not name
7 reactions and 5 genes.
The model file names no subsystems; reactions are grouped by the subsystem or pathway that their identifiers have in BiGG, VMH, KEGG or MetaCyc, so a group may be only a fragment of its pathway.

1. 3-oxo-pimeloyl-[acp] methyl ester reductase (rxn21861_c0), EC 1.1.1.100
   NADPH + H+ + 3-Ketopimeloyl-ACP-methyl-esters <=> NADP + 3-hydroxypimeloyl-ACP-methyl-esters  (cytosol)
   Genes: 1664_gene

2. RXN-11481 (rxn21862_c0), EC 4.2.1.59
   3-hydroxypimeloyl-ACP-methyl-esters => H2O + Enoylpimeloyl-ACP-methyl-esters  (cytosol)
   Genes: 988_gene

3. [c0] (rxn41452_c0), EC 2.1.1.197
   S-Adenosyl-L-methionine + Malonyl-acyl-carrierprotein- <=> S-Adenosyl-homocysteine + Malonyl-acp-methyl-ester  (cytosol)
   Genes: 1337_gene

4. 3-oxo-glutaryl-[acp] methyl ester synthase (rxn47768_c0)
   Malonyl-acyl-carrierprotein- + Malonyl-acp-methyl-ester <=> CO2 + ACP + 3-Ketoglutaryl-ACP-methyl-ester  (cytosol)
   Genes: 1666_gene

5. 3-oxo-glutaryl-[acp] methyl ester reductase (rxn21857_c0), EC 1.1.1.100
   NADPH + H+ + 3-Ketoglutaryl-ACP-methyl-ester <=> NADP + 3-Hydroxyglutaryl-ACP-methyl-ester  (cytosol)
   Genes: 1664_gene

6. RXN-11477 (rxn21858_c0), EC 4.2.1.59
   3-Hydroxyglutaryl-ACP-methyl-ester => H2O + Enoylglutaryl-ACP-methyl-esters  (cytosol)
   Genes: 988_gene

7. biotin synthase (rxn17731_c0), EC 2.8.1.6
   2 S-Adenosyl-L-methionine + L-Cysteine + Dethiobiotin => L-Alanine + 2 L-Methionine + BIOT + 2 5'-Deoxyadenosine  (cytosol)
   Genes: 1335_gene